ROS detoxification in Escherichia coli DEC10C
Subsystem of AGORA2 Escherichia coli DEC10C, a genome-scale metabolic model of Escherichia coli DEC10C, version 2.01. It holds 3 reactions and 8 genes.

- 2 proton + 2 superoxide => Hydrogen peroxide + O2 in the cytosol. Superoxide Dismutase (EC 1.15.1.1), encoded by BD55_RS25130 or (WP_000007283.1 or BD55_RS13040) or BD55_RS12990 or WP_001297064.1.
- Hydrogen peroxide + Reduced thioredoxin => 2 Water + Oxidized thioredoxin in the cytosol. hydrogen peroxide reductase (thioredoxin) (EC 1.11.1.7), encoded by BD55_RS02155.
- 2 Hydrogen peroxide => 2 Water + O2 in the cytosol. Hydrogen-Peroxide:Hydrogen-Peroxide Oxidoreductase Ec:1.11.1.6, encoded by (BD55_RS24925 or BD55_RS13440) or (BD55_RS13440 or BD55_RS24925).